Path2Models BMID000000142155: Pantothenate and CoA biosynthesis
Organism: Candidatus Carsonella ruddii PC isolate NHV
4 reactions and 4 genes.
The model assigns no subsystems; reactions are grouped by the KEGG pathway of their KEGG reaction, so a group may be only a fragment of its pathway. Arrows are two-way because the pipeline did not curate directions.

1. pyruvate:pyruvate acetaldehydetransferase (decarboxylating), EC 2.2.1.6, 4.1.3.18
   H(+) + 2 pyruvate ⇌ CO(2) + 2-acetyllactate  (intracellular)
   Genes: A357_0155

2. 2,3-Dihydroxy-3-methylbutanoate:NADP+ oxidoreductase (isomerizing), EC 1.1.1.86
   H(+) + 2-acetyllactate + NADPH ⇌ NADP(+) + 2,3-dihydroxy-3-methylbutanoate  (intracellular)
   Genes: A357_0153

3. 2,3-Dihydroxy-3-methylbutanoate hydro-lyase, EC 4.2.1.9
   2,3-dihydroxy-3-methylbutanoate ⇌ H2O + 3-methyl-2-oxobutanoate  (intracellular)
   Genes: A357_030

4. L-Valine:2-oxoglutarate aminotransferase, EC 2.6.1.42, 2.6.1.6
   3-methyl-2-oxobutanoate + L-glutamate ⇌ L-valine zwitterion + 2-oxoglutarate  (intracellular)
   Genes: A357_0203

Genes: A357_0203, A357_030, A357_0155, A357_0153